One subsystem of 143387.63 (emmamglass/Bacterial_Pathogens_GENRE_Database), a genome-scale metabolic model of Fusobacterium necrophorum subsp. funduliforme: 6 reactions and 8 genes.
The model file names no subsystems; reactions are grouped by the subsystem or pathway that their identifiers have in BiGG, VMH, KEGG or MetaCyc, so a group may be only a fragment of its pathway.
Identifiers like csn:Cyast_2625 are KEGG genes, often of other species, which seem to stand in for this genome's matching genes.

reaction | equation | compartment | EC | gene rule | PMID
Diacylglycerol Acylhydrolase | 1,2-Diacyl-sn-glycerol + H2O <=> Carboxylic acid + Glyceride + H+ | cytosol | 3.1.1.3, 3.1.1.79 | csn:Cyast_2625 | -
Triacylglycerol acylhydrolase | Triglyceride + H2O <=> 1,2-Diacyl-sn-glycerol + Fatty acid + H+ | cytosol | 3.1.1.3 | csn:Cyast_2625 | -
ATP:glycerol 3-phosphotransferase | ATP + Glycerol <=> ADP + H+ + Glycerol-3-phosphate | cytosol | 2.7.1.30 | fnf:BSQ88_03935 | -
acyl-CoA:sn-glycerol-3-phosphate 1-O-acyltransferase | Acyl-CoA + H+ + Glycerol-3-phosphate <=> 1-Acyl-sn-glycerol 3-phosphate + CoA | cytosol | 2.3.1.15 | fnf:BSQ88_05940 or fnf:BSQ88_01520 | -
Acyl-Coa:1-Acyl-Sn-Glycerol-3-Phosphate 2-O-Acyltransferase | CoA + 2 H+ + 1,2-diacyl-sn-glycerol 3-phosphate <=> 1-Acyl-sn-glycerol 3-phosphate + Acyl-CoA | cytosol | 2.3.1.51 | bbw:BDW_10590 | -
ATP:1,2-diacylglycerol 3-phosphotransferase | ATP + 1,2-Diacyl-sn-glycerol <=> 1,2-diacyl-sn-glycerol 3-phosphate + ADP + H+ | cytosol | 2.7.1.107 | fnf:BSQ88_01705 or apr:Apre_0330 or fnf:BSQ88_06110 | -

Subsystem: Glycerolipid metabolism